AGORA2 Bacillus cereus HD73: genome-scale metabolic model of Bacillus cereus HD73 (version 2.01)
AGORA2 reconstructs the metabolism of human-associated microbes: drafts from KBase/ModelSEED refined with the DEMETER pipeline (Heinken et al. 2023, PMID 36658342).

The model has 2006 reactions, 1858 metabolites and 1797 genes. Metabolites by compartment: cytosol 1669, extracellular space 189.

Subsystems (reactions, genes):
- Exchange/demand reaction: 208, 134
- Glycerophospholipid metabolism: 203, 87
- Transport, extracellular: 194, 241
- Fatty acid synthesis: 127, 32
- Cell wall biosynthesis: 80, 62
- Nucleotide interconversion: 76, 75
- Arginine and proline metabolism: 50, 91
- Valine, leucine, and isoleucine metabolism: 46, 60
- Xenobiotics metabolism: 42, 51
- Methionine and cysteine metabolism: 38, 75
- Glycolysis/gluconeogenesis: 36, 64
- Flavonoid, isoflavonoid, and polyphenol metabolism: 35, 27
- Reactions with no subsystem: 30, 75
- Folate metabolism: 29, 41
- Ubiquinone and other terpenoid-quinone biosynthesis: 26, 17
- Citric acid cycle: 25, 29
- Starch and sucrose metabolism: 24, 23
- Pyruvate metabolism: 23, 49
- Pentose phosphate pathway: 23, 35
- Glycine, serine, alanine, and threonine metabolism: 22, 37
- Pyrimidine catabolism: 21, 29
- Pyrimidine synthesis: 21, 21
- Biotin metabolism: 20, 13
- Histidine metabolism: 20, 34
- Tryptophan metabolism: 20, 44
- Peptide metabolism: 19, 10
- Miscellaneous: 19, 51
- NAD metabolism: 18, 29
- Terpenoid backbone biosynthesis: 18, 21
- Lysine metabolism: 17, 32
- Phenylalanine metabolism: 17, 36
- Propanoate metabolism: 16, 39
- Purine catabolism: 16, 33
- Glutamate metabolism: 16, 27
- Thiamine metabolism: 16, 25
- Alanine and aspartate metabolism: 16, 33
- Fatty acid oxidation: 15, 26
- Fructose and mannose metabolism: 15, 28
- Glyoxylate and dicarboxylate metabolism: 13, 25
- Butanoate metabolism: 13, 25
- Vitamin B12 metabolism: 13, 11
- Aminosugar metabolism: 13, 30
- Vitamin B2 metabolism: 13, 21
- CoA synthesis: 12, 15
- Pentose and glucuronate interconversions: 12, 25
- Sulfur metabolism: 12, 28
- Tyrosine metabolism: 11, 40
- Purine synthesis: 11, 13
- Urea cycle: 10, 19
- Heme synthesis: 10, 16
- Beta-alanine metabolism: 9, 22
- Glutathione metabolism: 9, 15
- Aminobenzoate degradation: 8, 17
- Drug metabolism: 8, 9
- Vitamin B6 metabolism: 7, 9
- Nucleotide sugar metabolism: 7, 13
- Galactose metabolism: 7, 22
- Sphingolipid metabolism: 6, 11
- Plant polysaccharide degradation: 5, 4
- N-glycan degradation: 5, 6
- Ascorbate and aldarate metabolism: 5, 9
- Tetrahydrobiopterin metabolism: 5, 8
- Cholesterol metabolism: 5, 7
- O-glycan degradation: 5, 2
- Unassigned: 5, 11
- Caffeine metabolism: 4, 1
- Steroid metabolism: 4, 5
- Nucleotide salvage pathway: 4, 7
- Phenylpropanoid biosynthesis: 4, 2
- Methane metabolism: 4, 4
- Vitamin A metabolism: 4, 10
- Selenoamino acid metabolism: 4, 18
- Inositol phosphate metabolism: 4, 2
- Benzoate degradation: 3, 3
- Zeatin biosynthesis: 3, 3
- Fluorobenzoate degradation: 3, 1
- Biosynthesis of 12-, 14- and 16-membered macrolides: 3, 2
- Squalene and cholesterol synthesis: 3, 6
- Bile acid metabolism: 3, 32
- Geraniol degradation: 3, 8
- Lipopolysaccharide biosynthesis: 3, 4
- Nitrogen metabolism: 3, 4
- Bile acid synthesis: 3, 10
- Fatty acid biosynthesis: 3, 2
- Isoquinoline alkaloid biosynthesis: 3, 4
- ROS detoxification: 3, 21
- D-Arginine and D-ornithine metabolism: 2, 2
- Toluene degradation: 2, 3
- Carbon fixation pathways in prokaryotes: 2, 7
- Tropane, piperidine and pyridine alkaloid biosynthesis: 2, 2
- Atrazine degradation: 2, 4
- Oxidative phosphorylation: 2, 6
- tRNA Charging: 2, 3
- Biosynthesis of siderophore group nonribosomal peptides: 2, 14
- Taurine and hypotaurine metabolism: 2, 6
- Histone phosphorylation: 2, 5
- Limonene and pinene degradation: 2, 4
- Naphthalene degradation: 2, 4
- Others: 2, 4
- Glycine, serine and threonine metabolism: 1, 1
- Phosphonate and phosphinate metabolism: 1, 1
- Indole alkaloid biosynthesis: 1, 2
- C5-branched dibasic acid metabolism: 1, 1
- Nicotine degradation: 1, 1
- Glycosphingolipid metabolism: 1, 4
- Arachidonic acid metabolism: 1, 1
- Ubiquinone synthesis: 1, 1
- Primary amine metabolism: 1, 3
- Cyanoamino acid metabolism: 1, 4
- Aminophosphonate metabolism: 1, 2
- Lipoate metabolism: 1, 1
- Carbon fixation in photosynthetic organisms: 1, 1